Pentose phosphate pathway in Lactobacillus pobuzihii E100301 KCTC 13174
Subsystem of EMBL GEMs Lactobacillus pobuzihii E100301 KCTC 13174, a genome-scale metabolic model of Lactobacillus pobuzihii E100301 KCTC 13174. It holds 12 reactions and 9 genes.
The model file names no subsystems; reactions are grouped by the subsystem or pathway that their identifiers have in BiGG, VMH, KEGG or MetaCyc, so a group may be only a fragment of its pathway.

reaction | equation | compartment | EC | gene rule | PMID
2-dehydro-3-deoxy-phosphogluconate aldolase | 2-Dehydro-3-deoxy-D-gluconate 6-phosphate => Glyceraldehyde 3-phosphate + Pyruvate | cytosol | 4.1.2.55 | WP_017867965.1 | -
Transaldolase | Glyceraldehyde 3-phosphate + Sedoheptulose 7-phosphate <=> D-Erythrose 4-phosphate + D-Fructose 6-phosphate | cytosol | 2.2.1.2 | WP_017867550.1 | -
Sedoheptulose 1,7-bisphosphate D-glyceraldehyde-3-phosphate-lyase | Sedoheptulose 1,7-bisphosphate <=> Dihydroxyacetone phosphate + D-Erythrose 4-phosphate | cytosol | 4.1.2.13 | - | -
Transketolase | D-Erythrose 4-phosphate + D-Xylulose 5-phosphate <=> D-Fructose 6-phosphate + Glyceraldehyde 3-phosphate | cytosol | 2.2.1.1 | - | -
Transketolase | Alpha-D-Ribose 5-phosphate + D-Xylulose 5-phosphate <=> Glyceraldehyde 3-phosphate + Sedoheptulose 7-phosphate | cytosol | 2.2.1.1 | - | -
Phosphofructokinase (s7p) | ATP + Sedoheptulose 7-phosphate => ADP + H+ + Sedoheptulose 1,7-bisphosphate | cytosol | 2.7.1.11 | - | -
Glucose 6-phosphate dehydrogenase | D-Glucose 6-phosphate + NADP+ <=> 6-phospho-D-glucono-1,5-lactone + H+ + NADPH | cytosol | 1.1.1.49 | WP_017867309.1 | -
6-phosphogluconolactonase | 6-phospho-D-glucono-1,5-lactone + H2O => 6-Phospho-D-gluconate + H+ | cytosol | 3.1.1.31 | - | -
Phosphogluconate dehydrogenase | 6-Phospho-D-gluconate + NADP+ => CO2 + NADPH + D-Ribulose 5-phosphate | cytosol | 1.1.1.44 | WP_017868254.1 or WP_017868423.1 | -
Ribulose 5-phosphate 3-epimerase | D-Ribulose 5-phosphate <=> D-Xylulose 5-phosphate | cytosol | 5.1.3.1 | WP_017868035.1 | -
Ribose-5-phosphate isomerase | Alpha-D-Ribose 5-phosphate <=> D-Ribulose 5-phosphate | cytosol | 5.3.1.6 | WP_017867199.1 or WP_017867261.1 | -
Glucose 6 phosphate isomerase | D-Glucose 6-phosphate <=> Beta D glucose 6 phosphate | cytosol | 5.3.1.9 | WP_017868560.1 | -